CoA synthesis in Haemophilus sputorum CCUG 13788
Subsystem of AGORA2 Haemophilus sputorum CCUG 13788, a genome-scale metabolic model of Haemophilus sputorum CCUG 13788, version 2.01. It holds 10 reactions and 7 genes.
Reactions are grouped by the subsystem they have in other AGORA2 strains.

1. 2 dehydropantoate formaldehyde lyase 3 methyl 2 oxobutanoate forming
   2-Dehydropantoate ⇌ 3-methyl-2-oxobutanoate + formaldehyde  (cytoplasm)
   Genes: g.23371.CDS.1009

2. acyl-carrier protein synthase, EC 2.7.8.7
   apoprotein + CoA → acyl carrier protein + H+ + adenosine 3,5-bismonophosphate(4-)  (cytoplasm)

3. 2 dehydropantoate 2 reductase, EC 1.1.1.169
   2-Dehydropantoate + H+ + NADPH ⇌ NADP+ + (R)-Pantoate  (cytoplasm)
   Genes: g.23371.CDS.591

4. Pantothenate Kinase, EC 2.7.1.33
   ATP + (R)-Pantothenate → D-4-Phosphopantothenate + ADP + H+  (cytoplasm)
   Genes: 1035839.4.720_7.peg

5. Phosphopantothenate-Cysteine Ligase, EC 6.3.2.-, 6.3.2.5
   D-4-Phosphopantothenate + ATP + L-cysteine → N-((R)-4-Phosphopantothenoyl)-L-cysteine + AMP + H+ + Diphosphate  (cytoplasm)
   Genes: 1035839.4.peg.639

6. Phosphopantothenoylcysteine Decarboxylase, EC 4.1.1.36
   N-((R)-4-Phosphopantothenoyl)-L-cysteine + H+ → CO2 + Pantetheine 4-phosphate  (cytoplasm)
   Genes: 1035839.4.639.peg

7. Phosphopantetheine Adenylyltransferase (Ec 2.7.7.3)
   ATP + H+ + Pantetheine 4-phosphate → Dephospho-CoA + Diphosphate  (cytoplasm)
   Genes: 1035839.4.1024_15.peg

8. Dephospho Coenzyme A Kinase, EC 2.7.1.24
   ATP + Dephospho-CoA → ADP + CoA + H+  (cytoplasm)
   Genes: 1035839.4.1670_12.peg

9. ATP:Pantothenate 4-Phosphotransferase, EC 2.7.1.33
   ATP + pantetheine ⇌ ADP + H+ + Pantetheine 4-phosphate  (cytoplasm)
   Genes: 1035839.4.720_7.peg

10. (R)-4-Phosphopantothenate:L-Cysteine Ligase Ec:6.3.2.5
   D-4-Phosphopantothenate + CTP + L-cysteine → N-((R)-4-Phosphopantothenoyl)-L-cysteine + CMP + H+ + Diphosphate  (cytoplasm)
   Genes: 1035839.4.639.peg

Genes: g.23371.CDS.1009, 1035839.4.1670_12.peg, g.23371.CDS.591, 1035839.4.720_7.peg, 1035839.4.639.peg, 1035839.4.peg.639, 1035839.4.1024_15.peg